Cardiolipin Biosynthesis CL(15:0/a-17:0/i-19:0/a-21:0) (SMP0300795)

Organism: Mus musculus
Category: Metabolite Pathway / Metabolic

Summary:
Cardiolipin (CL) is an important component of the inner mitochondrial membrane where it constitutes about 20% of the total lipid composition. It is essential for the optimal function of numerous enzymes that are involved in mitochondrial energy metabolism (Wikipedia). Cardiolipin biosynthesis occurs mainly in the mitochondria, but there also exists an alternative synthesis route for CDP-diacylglycerol that takes place in the endoplasmic reticulum. This second route may supplement this pathway. All membrane-localized enzymes are coloured dark green in the image. First, dihydroxyacetone phosphate (or glycerone phosphate) from glycolysis is used by the cytosolic enzyme glycerol-3-phosphate dehydrogenase [NAD(+)] to synthesize sn-glycerol 3-phosphate. Second, the mitochondrial outer membrane enzyme glycerol-3-phosphate acyltransferase esterifies an acyl-group to the sn-1 position of sn-glycerol 3-phosphate to form 1-acyl-sn-glycerol 3-phosphate (lysophosphatidic acid or LPA). Third, the enzyme 1-acyl-sn-glycerol-3-phosphate acyltransferase converts LPA into phosphatidic acid (PA or 1,2-diacyl-sn-glycerol 3-phosphate) by esterifying an acyl-group to the sn-2 position of the glycerol backbone. PA is then transferred to the inner mitochondrial membrane to continue cardiolipin synthesis. Fourth, magnesium-dependent phosphatidate cytidylyltransferase catalyzes the conversion of PA into CDP-diacylglycerol. Fifth, CDP-diacylglycerol--glycerol-3-phosphate 3-phosphatidyltransferase synthesizes phosphatidylglycerophosphate (PGP). Sixth, phosphatidylglycerophosphatase and protein-tyrosine phosphatase dephosphorylates PGP to form phosphatidylglycerol (PG). Last, cardiolipin synthase catalyzes the synthesis of cardiolipin by transferring a phosphatidyl group from a second CDP-diacylglycerol to PG. It requires a divalent metal cation cofactor.

Proteins:
Glycerol-3-phosphate dehydrogenase [NAD(+)], cytoplasmic (Gpd1, P13707); Glycerol-3-phosphate dehydrogenase [NAD(+)], cytoplasmic (Gpd1, Q5DTS5); 1-Acyl-sn-glycerol-3-phosphate acyltransferase epsilon (Agpat5, Q9D1E8); 1-acyl-sn-glycerol-3-phosphate acyltransferase epsilon (Agpat5, Q8CGN6); Phosphatidate cytidylyltransferase 2 (Cds2, Q99L43); Phosphatidate cytidylyltransferase 2 (Cds2, Q6NSU1); CDP-diacylglycerol--glycerol-3-phosphate 3-phosphatidyltransferase, mitochondrial (Pgs1, Q8BHF7); CDP-diacylglycerol--glycerol-3-phosphate 3-phosphatidyltransferase, mitochondrial (Pgs1, Q8R4R7); Phosphatidylglycerophosphatase and protein-tyrosine phosphatase 1 (Ptpmt1, Q66GT5); Phosphatidylglycerophosphatase and protein-tyrosine phosphatase 1 (Ptpmt1, Q9D622); Glycerol-3-phosphate acyltransferase; Cardiolipin synthase

Genes in the diagram:
Gpam, Crls1

Metabolites:
CDP-DG(15:0/15:0); Coenzyme A; Cytidine monophosphate; Cytidine triphosphate; Dihydroxyacetone phosphate; Glycerol 3-phosphate; Hydrogen Ion; LysoPA(15:0/0:0); NAD; NADH; Oleoyl-CoA; PA(15:0/15:0); PG(16:0/16:0); PGP(15:0/15:0); Phosphate; Pyrophosphate; Tetradecanoyl-CoA ; Water

Reactions among these elements:
1. Dihydroxyacetone phosphate + NADH => Glycerol 3-phosphate + NAD; enzyme: Glycerol-3-phosphate dehydrogenase [NAD(+)], cytoplasmic (Gpd1)
2. CDP-DG(15:0/15:0) + Glycerol 3-phosphate => PGP(15:0/15:0) + Cytidine monophosphate; enzyme: CDP-diacylglycerol--glycerol-3-phosphate 3-phosphatidyltransferase, mitochondrial

References:
PMID 3027100, PMID 3755721, PMID 3015943, PMID 1721057, PMID 16682971, PMID 16141072